iEB458 (Fxe/biomodels): Arginine and Proline Metabolism
Organism: an organism or community that the file does not name
30 reactions and 18 genes.

1. acetylglutamate kinase (ACGK), EC 2.7.2.8
   N Acetyl L glutamate + ATP → N Acetyl L glutamyl 5 phosphate + ADP  (cytosol)
   Genes: SGL50570c

2. acetylornithine deacetylase (ACODA), EC 3.5.1.16
   N2 Acetyl L ornithine + H2O → Acetate + Ornithine  (cytosol)
   Genes: SGL50600

3. ornithine carbamoyltransferase (OCBT), EC 2.1.3.3
   Carbamoyl phosphate + Ornithine ⇌ L Citrulline + H + Phosphate  (cytosol)
   Genes: SGL49080

4. Adenosylmethionine decarboxylase (ADMDCr), EC 4.1.1.50
   S Adenosyl L methionine + H ⇌ S Adenosylmethioninamine + CO2  (cytosol)
   Genes: SGL11050c

5. spermidine synthase (SPMS), EC 2.5.1.16
   S Adenosylmethioninamine + Putrescine → 5 Methylthioadenosine + H + Spermidine  (cytosol)
   Genes: SGL11060c

6. methylthioadenosine nucleosidase (MTAN), EC 3.2.2.16
   5 Methylthioadenosine + H2O → 5 Methylthio D ribose + Adenine  (cytosol)
   Genes: SGL11640c

7. 5 methylthioribose kinase (MTRK), EC 2.7.1.100
   5 Methylthio D ribose + ATP → 5 Methylthio 5 deoxy D ribose 1 phosphate + ADP + H  (cytosol)

8. 5 methylthioribose 1 phosphate isomerase (MTRI), EC 5.3.1.23
   5 Methylthio 5 deoxy D ribose 1 phosphate ⇌ 5 Methylthio 5 deoxy D ribulose 1 phosphate  (cytosol)

9. 5 Methylthio 5 deoxy D ribulose 1 phosphate dehydratase (MDRPD), EC 4.2.1.109
   5 Methylthio 5 deoxy D ribulose 1 phosphate → 2 3 diketo 5 methylthio 1 phosphopentane + H2O  (cytosol)

10. 2 3 diketo 5 methylthio 1 phosphopentane degradation reaction (DKMPPD)
   2 3 diketo 5 methylthio 1 phosphopentane + H2O + O2 → 2 keto 4 methylthiobutyrate + Formate + 2 H + Phosphate  (cytosol)

11. 2 keto 4 methylthiobutyrate transamination (UNK3), EC 2.6.1.5, 2.6.1.57
   2 keto 4 methylthiobutyrate + L Glutamate → 2 Oxoglutarate + L Methionine  (cytosol)

12. 4 aminobutyrate transaminase (ABTA), EC 2.6.1.19
   4 Aminobutanoate + 2 Oxoglutarate → L Glutamate + Succinic semialdehyde  (cytosol)
   Genes: SGL11540c

13. glutamate 5 kinase (GLU5K), EC 2.7.2.11
   ATP + L Glutamate → ADP + L Glutamate 5 phosphate  (cytosol)
   Genes: SGL13360

14. glutamate 5 semialdehyde dehydrogenase (G5SD), EC 1.2.1.41
   L Glutamate 5 phosphate + H + Nicotinamide adenine dinucleotide phosphate reduced → L Glutamate 5 semialdehyde + NADP+ + Phosphate  (cytosol)
   Genes: SGL13370

15. L glutamate 5 semialdehyde dehydratase spontaneous (G5SADs)
   L Glutamate 5 semialdehyde → 1 Pyrroline 5 carboxylate + H + H2O  (cytosol)

16. 1 pyrroline 5 carboxylate dehydrogenase (P5CD), EC 1.5.1.12
   1 Pyrroline 5 carboxylate + 2 H2O + NAD+ → L Glutamate + H + Nicotinamide adenine dinucleotide reduced  (cytosol)
   Genes: SGL26910c

17. pyrroline 5 carboxylate reductase (P5CR), EC 1.5.1.2
   1 Pyrroline 5 carboxylate + 2 H + Nicotinamide adenine dinucleotide phosphate reduced → NADP+ + L Proline  (cytosol)
   Genes: SGL46560

18. Proline dehydrogenase (PROD2), EC 1.5.99.8
   FAD + L Proline → 1 Pyrroline 5 carboxylate + FADH2 + H  (cytosol)
   Genes: SGL26910c

19. succinate semialdehyde dehydrogenase NAD (SSALx), EC 1.2.1.16
   H2O + NAD+ + Succinic semialdehyde → 2 H + Nicotinamide adenine dinucleotide reduced + Succinate  (cytosol)

20. succinate semialdehyde dehydrogenase NADP (SSALy), EC 1.2.1.16
   H2O + NADP+ + Succinic semialdehyde → 2 H + Nicotinamide adenine dinucleotide phosphate reduced + Succinate  (cytosol)
   Genes: SGL03570

21. Putrescine Transaminase (PTRCTA), EC 2.6.1.29
   2 Oxoglutarate + Putrescine → 4 Aminobutanal + L Glutamate  (cytosol)

22. Aminobutyraldehyde dehydrogenase (ABUTD), EC 1.2.1.19
   4 Aminobutanal + H2O + NAD+ → 4 Aminobutanoate + 2 H + Nicotinamide adenine dinucleotide reduced  (cytosol)

23. 2 3 diketo 5 methylthio 1 phosphopentane degradation reaction (DKMPPD2)
   2 3 diketo 5 methylthio 1 phosphopentane + 3 H2O → 2 keto 4 methylthiobutyrate + Formate + 6 H + Phosphate  (cytosol)

24. Spermidine acetyltransferase (SPMDAT1), EC 2.3.1.57
   Acetyl CoA + Spermidine → N1 Acetylspermidine + CoA + H  (cytosol)
   Genes: SGL43540

25. Spermidine acetyltransferase N8 (SPMDAT2), EC 2.3.1.57
   Acetyl CoA + Spermidine → CoA + H + N8 Acetylspermidine  (cytosol)
   Genes: SGL43540

26. argininosuccinate lyase (ARGSL), EC 4.3.2.1
   N omega L Arginino succinate ⇌ L Arginine + Fumarate  (cytosol)
   Genes: SGL50560c

27. arginine decarboxylase (ARGDC), EC 4.1.1.19
   L Arginine + H → Agmatine + CO2  (cytosol)
   Genes: SGL46290c

28. agmatinase (AGMT), EC 3.5.3.11
   Agmatine + H2O → Putrescine + Urea  (cytosol)
   Genes: SGL46280c

29. carbamoyl phosphate synthase glutamine hydrolysing (CBPS), EC 6.3.5.5
   2 ATP + L Glutamine + H2O + Bicarbonate → 2 ADP + Carbamoyl phosphate + L Glutamate + 2 H + Phosphate  (cytosol)
   Genes: SGL10050 and SGL10060

30. N acetylornithine deacetylase (NACODA)
   N Acetyl L glutamate 5 semialdehyde + H2O → Acetate + L Glutamate 5 semialdehyde  (cytosol)
   Genes: SGL50600

Genes: SGL11540c, SGL50570c, SGL50600, SGL11050c, SGL46280c, SGL46290c, SGL50560c, SGL10050, SGL10060, SGL13370, SGL13360, SGL11640c, SGL49080, SGL26910c, SGL46560, SGL43540, SGL11060c, SGL03570